# 2-Oxocarboxylic acid metabolism - Neomicrococcus aestuarii
KEGG pathway nae01210
Organism: Neomicrococcus aestuarii (Prokaryotes > Bacteria > Actinomycetota > Neomicrococcus)
Genes are placed on KEGG's reference pathway by orthology. The organism may not use every step.
Class: Pathway map

2-Oxocarboxylic acids, also called 2-oxo acids and alpha-keto acids, are the most elementary set of metabolites that includes pyruvate (2-oxopropanoate), 2-oxobutanoate, oxaloacetate (2-oxosuccinate) and 2-oxoglutarate. This diagram illustrates the architecture of chain extension and modification reaction modules for 2-oxocarboxylic acids. The chain extension module RM001 is a tricarboxylic pathway where acetyl-CoA derived carbon is used to extend the chain length by one. The chain modification modules RM002 (including RM032) and RM033, together with a reductive amination step (RC00006 or RC00036), generate basic and branched-chain amino acids, respectively. The modification module RM030 is used in the biosynthesis of glucosinolates, a class of plant secondary metabolites, for conversion to oxime followed by addition of thio-glucose moiety. Furthermore, the chain extension from 2-oxoadipate to 2-oxosuberate is followed by coenzyme B biosynthesis in methonogenic archaea.

## Valine/isoleucine biosynthesis, pyruvate => valine / 2-oxobutanoate => isoleucine (module M00019, complete in this genome)
1. Pyruvate => (S)-2-Acetolactate. (S)-2-Acetolactate + CO2 <=> 2 Pyruvate (R00226, EC 2.2.1.6). Catalysed by acetolactate synthase I/II/III large subunit: BHE16_01420, BHE16_03110, BHE16_05660, BHE16_10940; acetolactate synthase I/III small subunit: BHE16_01425.
2. (S)-2-Acetolactate <=> 3-Hydroxy-3-methyl-2-oxobutanoic acid (R05071, EC 1.1.1.86). Catalysed by ketol-acid reductoisomerase: BHE16_01430.
3. 3-Hydroxy-3-methyl-2-oxobutanoic acid => (R)-2,3-Dihydroxy-3-methylbutanoate. (R)-2,3-Dihydroxy-3-methylbutanoate + NADP+ <=> 3-Hydroxy-3-methyl-2-oxobutanoic acid + NADPH + H+ (R04440, EC 1.1.1.86). Catalysed by ketol-acid reductoisomerase: BHE16_01430.
* Alternative to steps 2-3: (S)-2-Acetolactate => (R)-2,3-Dihydroxy-3-methylbutanoate. (R)-2,3-Dihydroxy-3-methylbutanoate + NADP+ <=> (S)-2-Acetolactate + NADPH + H+ (R04439, EC 1.1.1.86). Catalysed by ketol-acid reductoisomerase: BHE16_01430.
4. (R)-2,3-Dihydroxy-3-methylbutanoate => 3-Methyl-2-oxobutanoic acid. (R)-2,3-Dihydroxy-3-methylbutanoate <=> 3-Methyl-2-oxobutanoic acid + H2O (R04441, EC 4.2.1.9). Catalysed by dihydroxy-acid dehydratase: BHE16_01415.
5. 3-Methyl-2-oxobutanoic acid <=> L-Valine. L-Valine + 2-Oxoglutarate <=> 3-Methyl-2-oxobutanoic acid + L-Glutamate (R01214, EC 2.6.1.42). Catalysed by branched-chain amino acid aminotransferase: BHE16_01470.
6. New starting compound: 2-Oxobutanoate => (S)-2-Aceto-2-hydroxybutanoate. Pyruvate + 2-Oxobutanoate <=> (S)-2-Aceto-2-hydroxybutanoate + CO2 (R08648, EC 2.2.1.6). Catalysed by acetolactate synthase I/II/III large subunit: BHE16_01420, BHE16_03110, BHE16_05660, BHE16_10940; acetolactate synthase I/III small subunit: BHE16_01425.
7. (S)-2-Aceto-2-hydroxybutanoate <=> (R)-3-Hydroxy-3-methyl-2-oxopentanoate (R05069, EC 1.1.1.86). Catalysed by ketol-acid reductoisomerase: BHE16_01430.
8. (R)-3-Hydroxy-3-methyl-2-oxopentanoate => (R)-2,3-Dihydroxy-3-methylpentanoate. (R)-2,3-Dihydroxy-3-methylpentanoate + NADP+ <=> (R)-3-Hydroxy-3-methyl-2-oxopentanoate + NADPH + H+ (R05068, EC 1.1.1.86). Catalysed by ketol-acid reductoisomerase: BHE16_01430.
9. (R)-2,3-Dihydroxy-3-methylpentanoate => (S)-3-Methyl-2-oxopentanoic acid. (R)-2,3-Dihydroxy-3-methylpentanoate <=> (S)-3-Methyl-2-oxopentanoic acid + H2O (R05070, EC 4.2.1.9). Catalysed by dihydroxy-acid dehydratase: BHE16_01415.
10. (S)-3-Methyl-2-oxopentanoic acid <=> L-Isoleucine. L-Isoleucine + 2-Oxoglutarate <=> (S)-3-Methyl-2-oxopentanoic acid + L-Glutamate (R02199, EC 2.6.1.42). Catalysed by branched-chain amino acid aminotransferase: BHE16_01470.

## Citrate cycle, first carbon oxidation, oxaloacetate => 2-oxoglutarate (module M00010, complete in this genome)
1. Oxaloacetate + Acetyl-CoA => Citrate. Citrate + CoA <=> Acetyl-CoA + H2O + Oxaloacetate (R00351, EC 2.3.3.1, 2.3.3.5). Catalysed by citrate synthase: BHE16_11930; 2-methylcitrate synthase: BHE16_03620.
2. Citrate => Isocitrate. Citrate <=> cis-Aconitate + H2O (R01325, EC 4.2.1.3). Catalysed by aconitate hydratase A / 2-methylisocitrate dehydratase: BHE16_00700. Then: Isocitrate <=> cis-Aconitate + H2O (R01900, EC 4.2.1.3). Catalysed by aconitate hydratase A / 2-methylisocitrate dehydratase: BHE16_00700. Alternatively: Citrate <=> Isocitrate (R01324, EC 4.2.1.3). Catalysed by aconitate hydratase A / 2-methylisocitrate dehydratase: BHE16_00700.
3. Isocitrate => 2-Oxoglutarate. Isocitrate + NADP+ <=> Oxalosuccinate + NADPH + H+ (R01899, EC 1.1.1.42). Catalysed by isocitrate dehydrogenase: BHE16_05550. Then: Oxalosuccinate <=> 2-Oxoglutarate + CO2 (R00268, EC 1.1.1.42). Catalysed by isocitrate dehydrogenase: BHE16_05550. Alternatively: Isocitrate + NADP+ <=> 2-Oxoglutarate + CO2 + NADPH + H+ (R00267, EC 1.1.1.42). Catalysed by isocitrate dehydrogenase: BHE16_05550.

## Leucine biosynthesis, 2-oxoisovalerate => 2-oxoisocaproate (module M00432, complete in this genome)
1. 3-Methyl-2-oxobutanoic acid + Acetyl-CoA => alpha-Isopropylmalate. alpha-Isopropylmalate + CoA <=> Acetyl-CoA + 3-Methyl-2-oxobutanoic acid + H2O (R01213, EC 2.3.3.13). Catalysed by 2-isopropylmalate synthase: BHE16_02610.
2. alpha-Isopropylmalate => (2R,3S)-3-Isopropylmalate. alpha-Isopropylmalate <=> 2-Isopropylmaleate + H2O (R03968, EC 4.2.1.33). Catalysed by 3-isopropylmalate/(R)-2-methylmalate dehydratase large subunit: BHE16_01535; 3-isopropylmalate/(R)-2-methylmalate dehydratase small subunit: BHE16_01540. Then: (2R,3S)-3-Isopropylmalate <=> 2-Isopropylmaleate + H2O (R04001, EC 4.2.1.33). Catalysed by 3-isopropylmalate/(R)-2-methylmalate dehydratase large subunit: BHE16_01535; 3-isopropylmalate/(R)-2-methylmalate dehydratase small subunit: BHE16_01540.
3. (2R,3S)-3-Isopropylmalate => 4-Methyl-2-oxopentanoate. (2R,3S)-3-Isopropylmalate + NAD+ <=> (2S)-2-Isopropyl-3-oxosuccinate + NADH + H+ (R04426, EC 1.1.1.85). Catalysed by 3-isopropylmalate dehydrogenase: BHE16_01465. Then: 4-Methyl-2-oxopentanoate + CO2 <=> (2S)-2-Isopropyl-3-oxosuccinate (R01652). Non-enzymatic.

## Ornithine biosynthesis, glutamate => ornithine (module M00028, partly present)
1. L-Glutamate => N-Acetyl-L-glutamate. Acetyl-CoA + L-Glutamate <=> CoA + N-Acetyl-L-glutamate (R00259, EC 2.3.1.1). Catalysed by amino-acid N-acetyltransferase: BHE16_07670; glutamate N-acetyltransferase / amino-acid N-acetyltransferase: BHE16_03795.
2. N-Acetyl-L-glutamate => N-Acetyl-L-glutamate 5-phosphate. Reaction R02649. No gene is listed for this step.
3. N-Acetyl-L-glutamate 5-phosphate => N-Acetyl-L-glutamate 5-semialdehyde. N-Acetyl-L-glutamate 5-semialdehyde + Orthophosphate + NADP+ <=> N-Acetyl-L-glutamate 5-phosphate + NADPH + H+ (R03443, EC 1.2.1.38). Catalysed by N-acetyl-gamma-glutamyl-phosphate reductase: BHE16_03800.
4. N-Acetyl-L-glutamate 5-semialdehyde => N-Acetylornithine. N-Acetylornithine + 2-Oxoglutarate <=> N-Acetyl-L-glutamate 5-semialdehyde + L-Glutamate (R02283, EC 2.6.1.11). Catalysed by acetylornithine/N-succinyldiaminopimelate aminotransferase: argD (BHE16_03785).
5. N-Acetylornithine => L-Ornithine. N-Acetylornithine + L-Glutamate <=> L-Ornithine + N-Acetyl-L-glutamate (R02282, EC 2.3.1.35). Catalysed by glutamate N-acetyltransferase / amino-acid N-acetyltransferase: BHE16_03795.

## Isoleucine biosynthesis, pyruvate => 2-oxobutanoate (module M00535, partly present)
1. Pyruvate => (R)-2-Methylmalate. Reaction R07399. No gene is listed for this step.
2. (R)-2-Methylmalate => 2-Methylmaleate. (R)-2-Methylmalate <=> 2-Methylmaleate + H2O (R03896, EC 4.2.1.35). Catalysed by 3-isopropylmalate/(R)-2-methylmalate dehydratase large subunit: BHE16_01535; 3-isopropylmalate/(R)-2-methylmalate dehydratase small subunit: BHE16_01540.
3. 2-Methylmaleate => D-erythro-3-Methylmalate. 2-Methylmaleate + H2O <=> D-erythro-3-Methylmalate (R03898, EC 4.2.1.35). Catalysed by 3-isopropylmalate/(R)-2-methylmalate dehydratase large subunit: BHE16_01535; 3-isopropylmalate/(R)-2-methylmalate dehydratase small subunit: BHE16_01540.
4. D-erythro-3-Methylmalate => 2-Oxobutanoate. 2-Oxobutanoate + CO2 + NADH + H+ <=> D-erythro-3-Methylmalate + NAD+ (R00994, EC 1.1.1.85). Catalysed by 3-isopropylmalate dehydrogenase: BHE16_01465.

## Further reactions
* L-Aspartate => 4-Phospho-L-aspartate. ATP + L-Aspartate <=> ADP + 4-Phospho-L-aspartate (R00480, EC 2.7.2.4). Catalysed by aspartate kinase: BHE16_06680.
* 4-Phospho-L-aspartate => L-Aspartate 4-semialdehyde. L-Aspartate 4-semialdehyde + Orthophosphate + NADP+ <=> 4-Phospho-L-aspartate + NADPH + H+ (R02291, EC 1.2.1.11). Catalysed by aspartate-semialdehyde dehydrogenase: BHE16_11255.
* 2-Oxoglutarate <=> L-Glutamate. L-Alanine + 2-Oxoglutarate <=> Pyruvate + L-Glutamate (R00258, EC 2.6.1.2). Catalysed by alanine-synthesizing transaminase: BHE16_11795.
* Links 2-Oxoglutarate + L-Phenylalanine and L-Glutamate + Phenylpyruvate. L-Phenylalanine + 2-Oxoglutarate <=> Phenylpyruvate + L-Glutamate (R00694, EC 2.6.1.1). Catalysed by aspartate aminotransferase: BHE16_11355.
* Links 2-Oxoglutarate + L-Tyrosine and L-Glutamate + 3-(4-Hydroxyphenyl)pyruvate. L-Tyrosine + 2-Oxoglutarate <=> 3-(4-Hydroxyphenyl)pyruvate + L-Glutamate (R00734, EC 2.6.1.1). Catalysed by aspartate aminotransferase: BHE16_11355.
* 2-Oxoglutarate => Succinyl-CoA. 2-Oxoglutarate + CoA + NAD+ <=> Succinyl-CoA + CO2 + NADH + H+ (R08549, EC 1.2.1.105). Catalysed by dihydrolipoyl dehydrogenase: BHE16_00555; multifunctional 2-oxoglutarate metabolism enzyme: kgd (BHE16_01065).
* 2-Oxoadipate => Glutaryl-CoA. 2-Oxoadipate + CoA + NAD+ <=> Glutaryl-CoA + CO2 + NADH + H+ (R01933, EC 1.2.1.-). Catalysed by dihydrolipoyl dehydrogenase: BHE16_00555.
* 2-Oxoadipate <=> L-2-Aminoadipate. L-2-Aminoadipate + 2-Oxoglutarate <=> 2-Oxoadipate + L-Glutamate (R01939, EC 2.6.1.39). Catalysed by 2-aminoadipate transaminase: BHE16_09050.
* Pyruvate => Acetyl-CoA. Pyruvate + CoA + NAD+ <=> Acetyl-CoA + CO2 + NADH + H+ (R00209, EC 1.2.1.104). Catalysed by pyruvate dehydrogenase E1 component: BHE16_01870; dihydrolipoyl dehydrogenase: BHE16_00555; pyruvate dehydrogenase E2 component (dihydrolipoyllysine-residue acetyltransferase): BHE16_00550.
* 3-Methyl-2-oxobutanoic acid => 2-Methylpropanoyl-CoA. 3-Methyl-2-oxobutanoic acid + CoA + NAD+ <=> 2-Methylpropanoyl-CoA + CO2 + NADH + H+ (R01210, EC 1.2.1.25). Catalysed by 2-oxoisovalerate dehydrogenase E1 component subunit alpha: BHE16_04280, BHE16_09025; 2-oxoisovalerate dehydrogenase E1 component subunit beta: BHE16_04275, BHE16_09030; dihydrolipoyl dehydrogenase: BHE16_00555; 2-oxoisovalerate dehydrogenase E2 component (dihydrolipoyl transacylase): BHE16_04270, BHE16_09035.
* 2-Oxobutanoate <=> (S)-2-Aminobutanoate. (S)-2-Aminobutanoate + 2-Oxoglutarate <=> 2-Oxobutanoate + L-Glutamate (R10991, EC 2.6.1.42). Catalysed by branched-chain amino acid aminotransferase: BHE16_01470.
* (S)-3-Methyl-2-oxopentanoic acid => (S)-2-Methylbutanoyl-CoA. (S)-3-Methyl-2-oxopentanoic acid + CoA + NAD+ <=> (S)-2-Methylbutanoyl-CoA + CO2 + NADH + H+ (R03171, EC 1.2.1.25). Catalysed by 2-oxoisovalerate dehydrogenase E1 component subunit alpha: BHE16_04280, BHE16_09025; 2-oxoisovalerate dehydrogenase E1 component subunit beta: BHE16_04275, BHE16_09030; dihydrolipoyl dehydrogenase: BHE16_00555; 2-oxoisovalerate dehydrogenase E2 component (dihydrolipoyl transacylase): BHE16_04270, BHE16_09035.
* Oxaloacetate <=> L-Aspartate. L-Aspartate + 2-Oxoglutarate <=> Oxaloacetate + L-Glutamate (R00355, EC 2.6.1.1). Catalysed by aspartate aminotransferase: BHE16_11355.
* alpha-Isopropylmalate => (2R,3S)-3-Isopropylmalate. (2R,3S)-3-Isopropylmalate <=> alpha-Isopropylmalate (R10170, EC 4.2.1.33). Catalysed by 3-isopropylmalate/(R)-2-methylmalate dehydratase large subunit: BHE16_01535; 3-isopropylmalate/(R)-2-methylmalate dehydratase small subunit: BHE16_01540.
* (2R,3S)-3-Isopropylmalate => 4-Methyl-2-oxopentanoate. (2R,3S)-3-Isopropylmalate + NAD+ <=> 4-Methyl-2-oxopentanoate + CO2 + NADH + H+ (R10052, EC 1.1.1.85). Catalysed by 3-isopropylmalate dehydrogenase: BHE16_01465.
* 4-Methyl-2-oxopentanoate <=> L-Leucine. L-Leucine + 2-Oxoglutarate <=> 4-Methyl-2-oxopentanoate + L-Glutamate (R01090, EC 2.6.1.42). Catalysed by branched-chain amino acid aminotransferase: BHE16_01470.
* 4-Methyl-2-oxopentanoate => 3-Methylbutanoyl-CoA. 4-Methyl-2-oxopentanoate + CoA + NAD+ <=> 3-Methylbutanoyl-CoA + CO2 + NADH + H+ (R01651, EC 1.2.1.25). Catalysed by 2-oxoisovalerate dehydrogenase E1 component subunit alpha: BHE16_04280, BHE16_09025; 2-oxoisovalerate dehydrogenase E1 component subunit beta: BHE16_04275, BHE16_09030; dihydrolipoyl dehydrogenase: BHE16_00555; 2-oxoisovalerate dehydrogenase E2 component (dihydrolipoyl transacylase): BHE16_04270, BHE16_09035.
* L-Alanine <=> Pyruvate. L-Alanine + Glyoxylate <=> Pyruvate + Glycine (R00369, EC 2.6.1.-). Catalysed by 2-aminoadipate transaminase: BHE16_09050.
* 2-(2'-Methylthio)ethylmalic acid <=> 3-(2'-Methylthio)ethylmalic acid (R08620, EC 4.2.1.170). Catalysed by 3-isopropylmalate/(R)-2-methylmalate dehydratase large subunit: BHE16_01535.
* Links 2-Oxo-5-methylthiopentanoic acid and Homomethionine. 2-Oxo-5-methylthiopentanoic acid + L-Amino acid <=> Homomethionine + 2-Oxo acid (R08622, EC 2.6.1.-). Catalysed by branched-chain amino acid aminotransferase: BHE16_01470.
* 2-(3'-Methylthio)propylmalic acid <=> 3-(3'-Methylthio)propylmalic acid (R08624, EC 4.2.1.170). Catalysed by 3-isopropylmalate/(R)-2-methylmalate dehydratase large subunit: BHE16_01535.
* Links 2-Oxo-6-methylthiohexanoic acid and Dihomomethionine. 2-Oxo-6-methylthiohexanoic acid + L-Amino acid <=> Dihomomethionine + 2-Oxo acid (R08626, EC 2.6.1.-). Catalysed by branched-chain amino acid aminotransferase: BHE16_01470.
* 2-(4'-Methylthio)butylmalic acid <=> 3-(4'-Methylthio)butylmalic acid (R08628, EC 4.2.1.170). Catalysed by 3-isopropylmalate/(R)-2-methylmalate dehydratase large subunit: BHE16_01535.
* 2-(5'-Methylthio)pentylmalic acid <=> 3-(5'-Methylthio)pentylmalic acid (R08634, EC 4.2.1.170). Catalysed by 3-isopropylmalate/(R)-2-methylmalate dehydratase large subunit: BHE16_01535.
* 2-(6'-Methylthio)hexylmalic acid <=> 3-(6'-Methylthio)hexylmalic acid (R08641, EC 4.2.1.170). Catalysed by 3-isopropylmalate/(R)-2-methylmalate dehydratase large subunit: BHE16_01535.
* 2-(7'-Methylthio)heptylmalic acid <=> 3-(7'-Methylthio)heptylmalic acid (R08645, EC 4.2.1.170). Catalysed by 3-isopropylmalate/(R)-2-methylmalate dehydratase large subunit: BHE16_01535.

## Modules complete in this genome
* Valine/isoleucine biosynthesis, pyruvate => valine / 2-oxobutanoate => isoleucine (M00019)
* Citrate cycle, first carbon oxidation, oxaloacetate => 2-oxoglutarate (M00010)
* Citrate cycle, second carbon oxidation, 2-oxoglutarate => oxaloacetate (M00011)
* Leucine biosynthesis, 2-oxoisovalerate => 2-oxoisocaproate (M00432)
* Pyruvate oxidation, pyruvate => acetyl-CoA (M00307)
